487.517 (emmamglass/PATHGENN): Valine, leucine and isoleucine degradation
Organism: Neisseria meningitidis
12 reactions and 6 genes.
The model file names no subsystems; reactions are grouped by the subsystem or pathway that their identifiers have in BiGG, VMH, KEGG or MetaCyc, so a group may be only a fragment of its pathway.
The model names genes by KEGG entries, such as nme:NMB1584. These are probably homologs, not this organism's own genes.

- (2R)-3-hydroxy-2-methylpropanoate + NAD ⇌ (2S)-2-methyl-3-oxopropanoate + NADH + H+ in the cytosol. 3-Hydroxy-2-methylpropanoate:NAD+ oxidoreductase (EC 1.1.1.31, 1.1.1.35), encoded by nme:NMB1584.
- Isovaleryl-CoA + FAD ⇌ Dimethylacryloyl-CoA + FADH2 in the cytosol. Isovaleryl-Coa Dehydrogenase (EC 1.3.8.4, 1.3.99.10, 1.3.99.3), encoded by pamn:JCM7685_2177 or sphz:E3D81_05400.
- H2O + Dimethylacryloyl-CoA ⇌ 3-Hydroxyisovaleryl-CoA in the cytosol. Enoyl-Coa Hydratase, 3-Hydroxyisovaleryl-Coa Forming (EC 4.2.1.17), encoded by dex:HWD60_13890.
- Methacrylyl-CoA + H2O ⇌ (S)-3-Hydroxyisobutyryl-CoA in the cytosol. (S)-3-Hydroxyisobutyryl-CoA hydro-lyase (EC 4.2.1.17), encoded by dex:HWD60_13890.
- 2-methyl-3-hydroxy-butyryl-CoA ⇌ Tiglyl-CoA + H2O in the cytosol. Unsaturated Acyl-Coa Hydratase (EC 4.2.1.17), encoded by dex:HWD60_13890.
- 2-Oxoglutarate + L-Valine ⇌ L-Glutamate + 3-Methyl-2-oxobutanoate in the cytosol. Valine Transaminase (EC 2.6.1.42, 2.6.1.6), encoded by nma:NMA2151.
- L-Isoleucine + 2-Oxoglutarate ⇌ L-Glutamate + 3MOP in the cytosol. Isoleucine Transaminase (EC 2.6.1.42), encoded by nma:NMA2151.
- L-Leucine + 2-Oxoglutarate ⇌ L-Glutamate + 4MOP in the cytosol. BRANCHED-CHAINAMINOTRANSFERLEU-RXN (EC 2.6.1.42, 2.6.1.6, 2.6.1.67), encoded by nma:NMA2151.
- 4MOP + TPP + H+ ⇌ 3-Methyl-1-hydroxybutyl-TPP + CO2 in the cytosol. 3-methyl-2-oxobutanoate dehydrogenase, 4-Methyl-2-oxopentanoate transforming (EC 1.2.4.4), encoded by sta:STHERM_c19760.
- TPP + H+ + 3MOP ⇌ 2-Methyl-1-hydroxybutyl-TPP + CO2 in the cytosol. 3-methyl-2-oxobutanoate dehydrogenase, 3-Methyl-2-oxopentanoate transforming (EC 1.2.4.4), encoded by sta:STHERM_c19760.
- TPP + H+ + 3-Methyl-2-oxobutanoate ⇌ CO2 + 2-Methyl-1-hydroxypropyl-TPP in the cytosol. 3-methyl-2-oxobutanoate dehydrogenase (EC 1.2.4.4), encoded by sta:STHERM_c19760.
- 2-Methyl-1-hydroxypropyl-TPP + Lipoamide ⇌ TPP + S-(2-Methylpropionyl)-dihydrolipoamide in the cytosol. 3-methyl-2-oxobutanoate dehydrogenase, 2-Methyl-1-hydroxypropyl-ThPP transforming (EC 1.2.4.4), encoded by sta:STHERM_c19760.

Genes: nme:NMB1584, pamn:JCM7685_2177, sphz:E3D81_05400, dex:HWD60_13890, sta:STHERM_c19760, nma:NMA2151